One subsystem of Path2Models BMID000000140632, a genome-scale metabolic model of Prochlorococcus marinus (strain AS9601): 10 reactions and 9 genes.
The model assigns no subsystems; reactions are grouped by the KEGG pathway of their KEGG reaction, so a group may be only a fragment of its pathway. Arrows are two-way because the pipeline did not curate directions.

1. Hydrogen selenide:NADP+ oxidoreductase, EC 1.8.1.2, 1.8.1.9
   2 H(+) + 3 H2O + 3 NADP(+) + hydrogen selenide ⇌ 5 H(+) + selenous acid + 3 NADPH  (intracellular)
   Genes: A9601_02291 or A9601_13251

2. ATP:selenide, water phosphotransferase, EC 2.7.9.3
   H2O + ATP + hydrogen selenide ⇌ H(+) + selenophosphate + AMP + phosphate  (intracellular)
   Genes: A9601_03251

3. L-selenocysteine selenide-lyase (L-alanine-forming), EC 4.4.1.16
   H(+) + L-alanine zwitterion + an oxidized electron acceptor + hydrogen selenide ⇌ AH2 + L-selenocysteine zwitterion  (intracellular)
   Genes: A9601_00821

4. O-phosphorylhomoserine:selenocysteine Se-(3-amino-3-carboxypropyl)transferase, EC 2.5.1.-, 2.5.1.48
   H(+) + O-phosphonato-L-homoserine(2-) + L-selenocysteine zwitterion ⇌ H(+) + L-selenocystathionine + phosphate  (intracellular)
   Genes: A9601_04581 or A9601_04591

5. O4-succinyl-L-homoserine:L-selenocysteine Se-(3-amino-3-carboxypropyl)transferase, EC 2.5.1.48
   H(+) + L-selenocystathionine + succinate(2-) ⇌ L-selenocysteine zwitterion + O-succinyl-L-homoserinate(1-)  (intracellular)
   Genes: A9601_04581 or A9601_04591

6. ATP:selenate adenylyltransferase, EC 2.7.7.4
   2 H(+) + selenic acid + ATP ⇌ 2 H(+) + diphosphate(3-) + adenosine 5'-phosphoselenate  (intracellular)
   Genes: A9601_02481

7. Selenomethionine:tRNAMet ligase (AMP-forming), EC 6.1.1.10
   diphosphate(3-) + AMP + Sem-tRNA(Met) ⇌ L-selenomethionine + ATP + tRNA(Met)  (intracellular)
   Genes: A9601_09951

8. 5-methyltetrahydropteroyltri-L-glutamate:L-selenohomocysteine Se-methyltransferase, EC 2.1.1.13, 2.1.1.14
   5 H(+) + L-selenomethionine + tetrahydropteroyltri-L-glutamate(4-) ⇌ 5 H(+) + selenohomocysteine + 5-methyltetrahydropteroyltri-L-glutamate(4-)  (intracellular)
   Genes: A9601_09841

9. Se-methyl-L-selenocysteine methaneselenol-lyase (deaminating; pyruvate-forming), EC 4.4.1.16
   H2O + Se-methyl-L-selenocysteine zwitterion ⇌ NH4(+) + pyruvate + methylselenol  (intracellular)
   Genes: A9601_00821

10. methaneselenol:NADP+ oxidoreductase, EC 1.8.1.9
   2 H2O + 2 NADP(+) + methylselenol ⇌ 2 H(+) + Methylselenic acid + 2 NADPH  (intracellular)
   Genes: A9601_02291 or A9601_13251

Subsystem: Selenocompound metabolism